One subsystem of Model Exported from COBRA Toolbox (arendma/COMMIT), a genome-scale metabolic model of Chlamydomonas reinhardtii: 348 reactions and 65 genes (part 2 of 4).

91. triacylglycerol acylhydrolase (18:1(11Z)/18:1(9Z)/18:1(9Z))
   H2O + Triacylglycerol (18:1(11Z)/18:1(9Z)/18:1(9Z)) => 1,2-Diacyl-sn-glycerol (1-(11Z)-octadecenoyl,2-(9Z)-octadecenoyl, 18:1(11Z)/18:1(9Z)) + H+ + octadecenoate (18:1(9Z))  (cytosol)
   Genes: Cre01.g002400.t1.1 or Cre03.g144524.t1.1 or Cre14.g611552.t1.1 or Cre14.g615550.t1.1 or Cre09.g391986.t1.1 or Cre03.g193500.t1.2 or Cre05.g234801.t1.1 or Cre06.g275150.t1.2 or Cre07.g325150.t1.1 or Cre12.g541352.t1.1 or Cre12.g541352.t2.1 or Cre12.g498750.t1.1 or Cre17.g698600.t1.1 or Cre17.g699100.t1.1 or Cre07.g322900.t1.1

92. acyl-CoA: diacylglycerol acyltransferase (18:3(5Z,9Z,12Z))
   1,2-Diacyl-sn-glycerol (1-(11Z)-octadecenoyl,2-(9Z)-octadecenoyl, 18:1(11Z)/18:1(9Z)) + pinolenyl-coa => CoA + Triacylglycerol (18:1(11Z)/18:1(9Z)/18:3(5Z,9Z,12Z))  (cytosol)
   Genes: Cre01.g045903.t1.1 or Cre12.g557750.t1.1 or Cre03.g205050.t1.2 or Cre09.g386912.t1.1 or Cre06.g299050.t1.2 or Cre02.g079050.t1.1

93. triacylglycerol acylhydrolase (18:1(11Z)/18:1(9Z)/18:3(5Z,9Z,12Z))
   H2O + Triacylglycerol (18:1(11Z)/18:1(9Z)/18:3(5Z,9Z,12Z)) => 1,2-Diacyl-sn-glycerol (1-(11Z)-octadecenoyl,2-(9Z)-octadecenoyl, 18:1(11Z)/18:1(9Z)) + H+ + pinolenic acid (18:3(5Z,9Z,12Z))  (cytosol)
   Genes: Cre01.g002400.t1.1 or Cre03.g144524.t1.1 or Cre14.g611552.t1.1 or Cre14.g615550.t1.1 or Cre09.g391986.t1.1 or Cre03.g193500.t1.2 or Cre05.g234801.t1.1 or Cre06.g275150.t1.2 or Cre07.g325150.t1.1 or Cre12.g541352.t1.1 or Cre12.g541352.t2.1 or Cre12.g498750.t1.1 or Cre17.g698600.t1.1 or Cre17.g699100.t1.1 or Cre07.g322900.t1.1

94. acyl-CoA: diacylglycerol acyltransferase (18:4(5Z,9Z,12Z,15Z))
   1,2-Diacyl-sn-glycerol (1-(11Z)-octadecenoyl,2-(9Z)-octadecenoyl, 18:1(11Z)/18:1(9Z)) + coniferonyl-coa => CoA + Triacylglycerol (18:1(11Z)/18:1(9Z)/18:4(5Z,9Z,12Z,15Z))  (cytosol)
   Genes: Cre01.g045903.t1.1 or Cre12.g557750.t1.1 or Cre03.g205050.t1.2 or Cre09.g386912.t1.1 or Cre06.g299050.t1.2 or Cre02.g079050.t1.1

95. triacylglycerol acylhydrolase (18:1(11Z)/18:1(9Z)/18:4(5Z,9Z,12Z,15Z))
   H2O + Triacylglycerol (18:1(11Z)/18:1(9Z)/18:4(5Z,9Z,12Z,15Z)) => 1,2-Diacyl-sn-glycerol (1-(11Z)-octadecenoyl,2-(9Z)-octadecenoyl, 18:1(11Z)/18:1(9Z)) + coniferonic acid (18:4(5Z,9Z,12Z,15Z))  (cytosol)
   Genes: Cre01.g002400.t1.1 or Cre03.g144524.t1.1 or Cre14.g611552.t1.1 or Cre14.g615550.t1.1 or Cre09.g391986.t1.1 or Cre03.g193500.t1.2 or Cre05.g234801.t1.1 or Cre06.g275150.t1.2 or Cre07.g325150.t1.1 or Cre12.g541352.t1.1 or Cre12.g541352.t2.1 or Cre12.g498750.t1.1 or Cre17.g698600.t1.1 or Cre17.g699100.t1.1 or Cre07.g322900.t1.1

96. betaine lipid synthase (3-amino-3-carboxypropyltransferase) (18:1(11Z)/18:1(9Z))
   1,2-Diacyl-sn-glycerol (1-(11Z)-octadecenoyl,2-(9Z)-octadecenoyl, 18:1(11Z)/18:1(9Z)) + S-Adenosyl-L-methionine => 5-Methylthioadenosine + diacylglycerolhomoserine (18:1(11Z)/18:1(9Z)) + H+  (cytosol)
   Genes: Cre07.g324200.t1.2

97. betaine lipid synthase (trimethylase) (18:1(11Z)/18:1(9Z))
   3 S-Adenosyl-L-methionine + diacylglycerolhomoserine (18:1(11Z)/18:1(9Z)) => 3 S-Adenosyl-L-homocysteine + diacylglyceryl-N,N,N-trimethylhomoserine (18:1(11Z)/18:1(9Z)) + 3 H+  (cytosol)
   Genes: Cre07.g324200.t1.2

98. oleate desaturase (18:1(11Z)/18:2(9Z,12Z)) (DGTS)
   diacylglyceryl-N,N,N-trimethylhomoserine (18:1(11Z)/18:1(9Z)) + 2 NADH + O2 => diacylglyceryl-N,N,N-trimethylhomoserine (18:1(11Z)/18:2(9Z,12Z)) + 2 H2O + 2 NAD+  (cytosol)
   Genes: Cre13.g590500.t1.1 or Cre17.g711150.t1.2 or Cre06.g288650.t1.2

99. delta5 desaturase (18:1(11Z)/18:3(5Z,9Z,12Z)) (DGTS)
   diacylglyceryl-N,N,N-trimethylhomoserine (18:1(11Z)/18:2(9Z,12Z)) + 2 NADH + O2 => diacylglyceryl-N,N,N-trimethylhomoserine (18:1(11Z)/18:3(5Z,9Z,12Z)) + 2 H2O + 2 NAD+  (cytosol)
   Genes: Cre10.g453600.t1.2 or Cre10.g453600.t2.1 or Cre13.g590500.t1.1 or Cre17.g711150.t1.2 or Cre06.g288650.t1.2

100. linoleate desaturase (18:1(11Z)/18:4(5Z,9Z,12Z,15Z)) (DGTS)
   diacylglyceryl-N,N,N-trimethylhomoserine (18:1(11Z)/18:3(5Z,9Z,12Z)) + 2 NADH + O2 => diacylglyceryl-N,N,N-trimethylhomoserine (18:1(11Z)/18:4(5Z,9Z,12Z,15Z)) + 2 H2O + 2 NAD+  (cytosol)
   Genes: Cre01.g037600.t1.1 or Cre01.g037650.t1.2 or Cre01.g037700.t1.2 or Cre13.g590500.t1.1 or Cre17.g711150.t1.2 or Cre06.g288650.t1.2

101. 1,2-diacyl-sn-glycerol acylhydrolase (18:1(11Z)/18:1(9Z))
   1,2-Diacyl-sn-glycerol (1-(11Z)-octadecenoyl,2-(9Z)-octadecenoyl, 18:1(11Z)/18:1(9Z)) + H2O => H+ + 1-monoacylglycerol (18:1(11Z)) + octadecenoate (18:1(9Z))  (cytosol)
   Genes: Cre01.g002400.t1.1 or Cre03.g144524.t1.1 or Cre14.g611552.t1.1 or Cre14.g615550.t1.1 or Cre09.g391986.t1.1 or Cre03.g193500.t1.2 or Cre05.g234801.t1.1 or Cre06.g275150.t1.2 or Cre07.g325150.t1.1 or Cre12.g541352.t1.1 or Cre12.g541352.t2.1 or Cre12.g498750.t1.1 or Cre17.g698600.t1.1 or Cre17.g699100.t1.1 or Cre07.g322900.t1.1

102. diacylglycerol kinase (18:1(11Z)/18:1(9Z))
   1,2-Diacyl-sn-glycerol (1-(11Z)-octadecenoyl,2-(9Z)-octadecenoyl, 18:1(11Z)/18:1(9Z)) + ATP => ADP + H+ + 1-(11Z)-octadecenoyl,2-(9Z)-octadecenoyl-sn-glycerol 3-phosphate  (cytosol)
   Genes: Cre07.g312400.t1.1 or Cre07.g325550.t1.1

103. phospholipid: diacylglycerol acyltransferase (18:1(9Z))
   1,2-Diacyl-sn-glycerol (1-hexadecanoyl,2-(11Z)-octadecenoyl, 16:0/18:1(11Z)) + 1-(11Z)-octadecenoyl,2-(9Z)-octadecenoyl-sn-glycerol 3-phosphate => 1-octadec-11-enoyl-sn-glycerol 3-phosphate + Triacylglycerol (16:0/18:1(11Z)/18:1(9Z))  (cytosol)
   Genes: Cre02.g106400.t1.1

104. phospholipid: diacylglycerol acyltransferase (18:1(9Z))
   1,2-Diacyl-sn-glycerol (1-hexadecanoyl,2-(9Z)-octadecenoyl, 16:0/18:1(9Z)) + 1-(11Z)-octadecenoyl,2-(9Z)-octadecenoyl-sn-glycerol 3-phosphate => 1-octadec-11-enoyl-sn-glycerol 3-phosphate + Triacylglycerol (16:0/18:1(9Z)/18:1(9Z))  (cytosol)
   Genes: Cre02.g106400.t1.1

105. phospholipid: diacylglycerol acyltransferase (18:1(9Z))
   1,2-Diacyl-sn-glycerol (1-octadecanoyl,2-(9Z)-octadecenoyl, 18:0/18:1(9Z)) + 1-(11Z)-octadecenoyl,2-(9Z)-octadecenoyl-sn-glycerol 3-phosphate => 1-octadec-11-enoyl-sn-glycerol 3-phosphate + Triacylglycerol (18:0/18:1(9Z)/18:1(9Z))  (cytosol)
   Genes: Cre02.g106400.t1.1

106. phospholipid: diacylglycerol acyltransferase (18:1(9Z))
   1,2-Diacyl-sn-glycerol (1,2-di-(11Z)-octadecenoyl, 18:1(11Z)/18:1(11Z)) + 1-(11Z)-octadecenoyl,2-(9Z)-octadecenoyl-sn-glycerol 3-phosphate => 1-octadec-11-enoyl-sn-glycerol 3-phosphate + Triacylglycerol (18:1(11Z)/18:1(11Z)/18:1(9Z))  (cytosol)
   Genes: Cre02.g106400.t1.1

107. phospholipid: diacylglycerol acyltransferase (18:1(9Z))
   1,2-Diacyl-sn-glycerol (1-(11Z)-octadecenoyl,2-(9Z)-octadecenoyl, 18:1(11Z)/18:1(9Z)) + 1-(11Z)-octadecenoyl,2-(9Z)-octadecenoyl-sn-glycerol 3-phosphate => 1-octadec-11-enoyl-sn-glycerol 3-phosphate + Triacylglycerol (18:1(11Z)/18:1(9Z)/18:1(9Z))  (cytosol)
   Genes: Cre02.g106400.t1.1

108. phospholipid: diacylglycerol acyltransferase (18:1(9Z))
   1,2-Diacyl-sn-glycerol (1-(9Z)-octadecenoyl,2-(11Z)-octadecenoyl, 18:1(9Z)/18:1(11Z)) + 1-(11Z)-octadecenoyl,2-(9Z)-octadecenoyl-sn-glycerol 3-phosphate => 1-octadec-11-enoyl-sn-glycerol 3-phosphate + Triacylglycerol (18:1(9Z)/18:1(11Z)/18:1(9Z))  (cytosol)
   Genes: Cre02.g106400.t1.1

109. triacylglycerol acylhydrolase (18:1(9Z)/18:1(11Z)/18:1(9Z))
   H2O + Triacylglycerol (18:1(9Z)/18:1(11Z)/18:1(9Z)) => 1,2-Diacyl-sn-glycerol (1-(9Z)-octadecenoyl,2-(11Z)-octadecenoyl, 18:1(9Z)/18:1(11Z)) + H+ + octadecenoate (18:1(9Z))  (cytosol)
   Genes: Cre01.g002400.t1.1 or Cre03.g144524.t1.1 or Cre14.g611552.t1.1 or Cre14.g615550.t1.1 or Cre09.g391986.t1.1 or Cre03.g193500.t1.2 or Cre05.g234801.t1.1 or Cre06.g275150.t1.2 or Cre07.g325150.t1.1 or Cre12.g541352.t1.1 or Cre12.g541352.t2.1 or Cre12.g498750.t1.1 or Cre17.g698600.t1.1 or Cre17.g699100.t1.1 or Cre07.g322900.t1.1

110. acyl-CoA: diacylglycerol acyltransferase (16:0)
   1,2-Diacyl-sn-glycerol (1-(9Z)-octadecenoyl,2-(11Z)-octadecenoyl, 18:1(9Z)/18:1(11Z)) + Palmitoyl-CoA (n-C16:0CoA) => CoA + Triacylglycerol (18:1(9Z)/18:1(11Z)/16:0)  (cytosol)
   Genes: Cre01.g045903.t1.1 or Cre12.g557750.t1.1 or Cre03.g205050.t1.2 or Cre09.g386912.t1.1 or Cre06.g299050.t1.2 or Cre02.g079050.t1.1

111. triacylglycerol acylhydrolase (18:1(9Z)/18:1(11Z)/16:0)
   H2O + Triacylglycerol (18:1(9Z)/18:1(11Z)/16:0) => 1,2-Diacyl-sn-glycerol (1-(9Z)-octadecenoyl,2-(11Z)-octadecenoyl, 18:1(9Z)/18:1(11Z)) + H+ + Hexadecanoate (n-C16:0)  (cytosol)
   Genes: Cre01.g002400.t1.1 or Cre03.g144524.t1.1 or Cre14.g611552.t1.1 or Cre14.g615550.t1.1 or Cre09.g391986.t1.1 or Cre03.g193500.t1.2 or Cre05.g234801.t1.1 or Cre06.g275150.t1.2 or Cre07.g325150.t1.1 or Cre12.g541352.t1.1 or Cre12.g541352.t2.1 or Cre12.g498750.t1.1 or Cre17.g698600.t1.1 or Cre17.g699100.t1.1 or Cre07.g322900.t1.1

112. acyl-CoA: diacylglycerol acyltransferase (18:0)
   1,2-Diacyl-sn-glycerol (1-(9Z)-octadecenoyl,2-(11Z)-octadecenoyl, 18:1(9Z)/18:1(11Z)) + octadecanoyl-coa => CoA + Triacylglycerol (18:1(9Z)/18:1(11Z)/18:0)  (cytosol)
   Genes: Cre01.g045903.t1.1 or Cre12.g557750.t1.1 or Cre03.g205050.t1.2 or Cre09.g386912.t1.1 or Cre06.g299050.t1.2 or Cre02.g079050.t1.1

113. triacylglycerol acylhydrolase (18:1(9Z)/18:1(11Z)/18:0)
   H2O + Triacylglycerol (18:1(9Z)/18:1(11Z)/18:0) => 1,2-Diacyl-sn-glycerol (1-(9Z)-octadecenoyl,2-(11Z)-octadecenoyl, 18:1(9Z)/18:1(11Z)) + H+ + octadecanoate (n-C18:0)  (cytosol)
   Genes: Cre01.g002400.t1.1 or Cre03.g144524.t1.1 or Cre14.g611552.t1.1 or Cre14.g615550.t1.1 or Cre09.g391986.t1.1 or Cre03.g193500.t1.2 or Cre05.g234801.t1.1 or Cre06.g275150.t1.2 or Cre07.g325150.t1.1 or Cre12.g541352.t1.1 or Cre12.g541352.t2.1 or Cre12.g498750.t1.1 or Cre17.g698600.t1.1 or Cre17.g699100.t1.1 or Cre07.g322900.t1.1

114. acyl-CoA: diacylglycerol acyltransferase (18:1(11Z))
   1,2-Diacyl-sn-glycerol (1-(9Z)-octadecenoyl,2-(11Z)-octadecenoyl, 18:1(9Z)/18:1(11Z)) + (11Z)-octadecenoyl-coa => CoA + Triacylglycerol (18:1(9Z)/18:1(11Z)/18:1(11Z))  (cytosol)
   Genes: Cre01.g045903.t1.1 or Cre12.g557750.t1.1 or Cre03.g205050.t1.2 or Cre09.g386912.t1.1 or Cre06.g299050.t1.2 or Cre02.g079050.t1.1

115. triacylglycerol acylhydrolase (18:1(9Z)/18:1(11Z)/18:1(11Z))
   H2O + Triacylglycerol (18:1(9Z)/18:1(11Z)/18:1(11Z)) => 1,2-Diacyl-sn-glycerol (1-(9Z)-octadecenoyl,2-(11Z)-octadecenoyl, 18:1(9Z)/18:1(11Z)) + H+ + octadecenoate (18:1(11Z))  (cytosol)
   Genes: Cre01.g002400.t1.1 or Cre03.g144524.t1.1 or Cre14.g611552.t1.1 or Cre14.g615550.t1.1 or Cre09.g391986.t1.1 or Cre03.g193500.t1.2 or Cre05.g234801.t1.1 or Cre06.g275150.t1.2 or Cre07.g325150.t1.1 or Cre12.g541352.t1.1 or Cre12.g541352.t2.1 or Cre12.g498750.t1.1 or Cre17.g698600.t1.1 or Cre17.g699100.t1.1 or Cre07.g322900.t1.1

116. acyl-CoA: diacylglycerol acyltransferase (18:1(9Z))
   1,2-Diacyl-sn-glycerol (1-(9Z)-octadecenoyl,2-(11Z)-octadecenoyl, 18:1(9Z)/18:1(11Z)) + (9Z)-octadecenoyl-coa => CoA + Triacylglycerol (18:1(9Z)/18:1(11Z)/18:1(9Z))  (cytosol)
   Genes: Cre01.g045903.t1.1 or Cre12.g557750.t1.1 or Cre03.g205050.t1.2 or Cre09.g386912.t1.1 or Cre06.g299050.t1.2 or Cre02.g079050.t1.1

117. acyl-CoA: diacylglycerol acyltransferase (18:3(5Z,9Z,12Z))
   1,2-Diacyl-sn-glycerol (1-(9Z)-octadecenoyl,2-(11Z)-octadecenoyl, 18:1(9Z)/18:1(11Z)) + pinolenyl-coa => CoA + Triacylglycerol (18:1(9Z)/18:1(11Z)/18:3(5Z,9Z,12Z))  (cytosol)
   Genes: Cre01.g045903.t1.1 or Cre12.g557750.t1.1 or Cre03.g205050.t1.2 or Cre09.g386912.t1.1 or Cre06.g299050.t1.2 or Cre02.g079050.t1.1

118. triacylglycerol acylhydrolase (18:1(9Z)/18:1(11Z)/18:3(5Z,9Z,12Z))
   H2O + Triacylglycerol (18:1(9Z)/18:1(11Z)/18:3(5Z,9Z,12Z)) => 1,2-Diacyl-sn-glycerol (1-(9Z)-octadecenoyl,2-(11Z)-octadecenoyl, 18:1(9Z)/18:1(11Z)) + H+ + pinolenic acid (18:3(5Z,9Z,12Z))  (cytosol)
   Genes: Cre01.g002400.t1.1 or Cre03.g144524.t1.1 or Cre14.g611552.t1.1 or Cre14.g615550.t1.1 or Cre09.g391986.t1.1 or Cre03.g193500.t1.2 or Cre05.g234801.t1.1 or Cre06.g275150.t1.2 or Cre07.g325150.t1.1 or Cre12.g541352.t1.1 or Cre12.g541352.t2.1 or Cre12.g498750.t1.1 or Cre17.g698600.t1.1 or Cre17.g699100.t1.1 or Cre07.g322900.t1.1

119. acyl-CoA: diacylglycerol acyltransferase (18:4(5Z,9Z,12Z,15Z))
   1,2-Diacyl-sn-glycerol (1-(9Z)-octadecenoyl,2-(11Z)-octadecenoyl, 18:1(9Z)/18:1(11Z)) + coniferonyl-coa => CoA + Triacylglycerol (18:1(9Z)/18:1(11Z)/18:4(5Z,9Z,12Z,15Z))  (cytosol)
   Genes: Cre01.g045903.t1.1 or Cre12.g557750.t1.1 or Cre03.g205050.t1.2 or Cre09.g386912.t1.1 or Cre06.g299050.t1.2 or Cre02.g079050.t1.1

120. triacylglycerol acylhydrolase (18:1(9Z)/18:1(11Z)/18:4(5Z,9Z,12Z,15Z))
   H2O + Triacylglycerol (18:1(9Z)/18:1(11Z)/18:4(5Z,9Z,12Z,15Z)) => 1,2-Diacyl-sn-glycerol (1-(9Z)-octadecenoyl,2-(11Z)-octadecenoyl, 18:1(9Z)/18:1(11Z)) + coniferonic acid (18:4(5Z,9Z,12Z,15Z))  (cytosol)
   Genes: Cre01.g002400.t1.1 or Cre03.g144524.t1.1 or Cre14.g611552.t1.1 or Cre14.g615550.t1.1 or Cre09.g391986.t1.1 or Cre03.g193500.t1.2 or Cre05.g234801.t1.1 or Cre06.g275150.t1.2 or Cre07.g325150.t1.1 or Cre12.g541352.t1.1 or Cre12.g541352.t2.1 or Cre12.g498750.t1.1 or Cre17.g698600.t1.1 or Cre17.g699100.t1.1 or Cre07.g322900.t1.1

121. betaine lipid synthase (3-amino-3-carboxypropyltransferase) (18:1(9Z)/18:1(11Z))
   1,2-Diacyl-sn-glycerol (1-(9Z)-octadecenoyl,2-(11Z)-octadecenoyl, 18:1(9Z)/18:1(11Z)) + S-Adenosyl-L-methionine => 5-Methylthioadenosine + diacylglycerolhomoserine (18:1(9Z)/18:1(11Z)) + H+  (cytosol)
   Genes: Cre07.g324200.t1.2

122. betaine lipid synthase (trimethylase) (18:1(9Z)/18:1(11Z))
   3 S-Adenosyl-L-methionine + diacylglycerolhomoserine (18:1(9Z)/18:1(11Z)) => 3 S-Adenosyl-L-homocysteine + diacylglyceryl-N,N,N-trimethylhomoserine (18:1(9Z)/18:1(11Z)) + 3 H+  (cytosol)
   Genes: Cre07.g324200.t1.2

123. oleate desaturase (18:2(9Z,12Z)/18:1(11Z))
   diacylglyceryl-N,N,N-trimethylhomoserine (18:1(9Z)/18:1(11Z)) + 2 NADH + O2 => diacylglyceryl-N,N,N-trimethylhomoserine (18:2(9Z,12Z)/18:1(11Z)) + 2 H2O + 2 NAD+  (cytosol)
   Genes: Cre13.g590500.t1.1 or Cre17.g711150.t1.2 or Cre06.g288650.t1.2

124. linoleate desaturase (18:3(9Z,12Z,15Z)/18:1(11Z))
   diacylglyceryl-N,N,N-trimethylhomoserine (18:2(9Z,12Z)/18:1(11Z)) + 2 NADH + O2 => diacylglyceryl-N,N,N-trimethylhomoserine (18:3(9Z,12Z,15Z)/18:1(11Z)) + 2 H2O + 2 NAD+  (cytosol)
   Genes: Cre01.g037600.t1.1 or Cre01.g037650.t1.2 or Cre01.g037700.t1.2 or Cre13.g590500.t1.1 or Cre17.g711150.t1.2 or Cre06.g288650.t1.2

125. 1,2-diacyl-sn-glycerol acylhydrolase (18:1(9Z)/18:1(11Z))
   1,2-Diacyl-sn-glycerol (1-(9Z)-octadecenoyl,2-(11Z)-octadecenoyl, 18:1(9Z)/18:1(11Z)) + H2O => H+ + 1-monoacylglycerol (18:1(9Z)) + octadecenoate (18:1(11Z))  (cytosol)
   Genes: Cre01.g002400.t1.1 or Cre03.g144524.t1.1 or Cre14.g611552.t1.1 or Cre14.g615550.t1.1 or Cre09.g391986.t1.1 or Cre03.g193500.t1.2 or Cre05.g234801.t1.1 or Cre06.g275150.t1.2 or Cre07.g325150.t1.1 or Cre12.g541352.t1.1 or Cre12.g541352.t2.1 or Cre12.g498750.t1.1 or Cre17.g698600.t1.1 or Cre17.g699100.t1.1 or Cre07.g322900.t1.1

126. 1-acylglycerol acylhydrolase (18:1(9Z))
   H2O + 1-monoacylglycerol (18:1(9Z)) => Glycerol + H+ + octadecenoate (18:1(9Z))  (cytosol)
   Genes: Cre01.g028250.t1.2 or Cre01.g038900.t1.1

127. diacylglycerol kinase (18:1(9Z)/18:1(11Z))
   1,2-Diacyl-sn-glycerol (1-(9Z)-octadecenoyl,2-(11Z)-octadecenoyl, 18:1(9Z)/18:1(11Z)) + ATP => ADP + H+ + 1-(9Z)-octadecenoyl,2-(11Z)-octadecenoyl-sn-glycerol 3-phosphate  (cytosol)
   Genes: Cre07.g312400.t1.1 or Cre07.g325550.t1.1

128. phosphatidate phosphatase (18:1(9Z)/18:1(11Z))
   H2O + 1-(9Z)-octadecenoyl,2-(11Z)-octadecenoyl-sn-glycerol 3-phosphate => 1,2-Diacyl-sn-glycerol (1-(9Z)-octadecenoyl,2-(11Z)-octadecenoyl, 18:1(9Z)/18:1(11Z)) + Phosphate  (cytosol)

129. phospholipid: diacylglycerol acyltransferase (16:0)
   1,2-Diacyl-sn-glycerol (1-(9Z)-octadecenoyl,2-(11Z)-octadecenoyl, 18:1(9Z)/18:1(11Z)) + 1-(11Z)-octadecenoyl,2-hexadecanoyl-sn-glycerol 3-phosphate => 1-octadec-11-enoyl-sn-glycerol 3-phosphate + Triacylglycerol (18:1(9Z)/18:1(11Z)/16:0)  (cytosol)
   Genes: Cre02.g106400.t1.1

130. phospholipid: diacylglycerol acyltransferase (16:0)
   1,2-Diacyl-sn-glycerol (1-(9Z)-octadecenoyl,2-(11Z)-octadecenoyl, 18:1(9Z)/18:1(11Z)) + 1-(9Z)-octadecenoyl,2-hexadecanoyl-sn-glycerol 3-phosphate => 1-octadec-9-enoyl-sn-glycerol 3-phosphate + Triacylglycerol (18:1(9Z)/18:1(11Z)/16:0)  (cytosol)
   Genes: Cre02.g106400.t1.1

131. 1-octadec-9-enoyl-sn-glycerol 3-phosphateO-acyltransferase (n-C16:0) (CoA substrate)
   1-octadec-9-enoyl-sn-glycerol 3-phosphate + Palmitoyl-CoA (n-C16:0CoA) => CoA + 1-(9Z)-octadecenoyl,2-hexadecanoyl-sn-glycerol 3-phosphate  (cytosol)
   Genes: Cre09.g398289.t1.1

132. phospholipid: diacylglycerol acyltransferase (16:0)
   1,2-Diacyl-sn-glycerol (1-hexadecanoyl,2-(11Z)-octadecenoyl, 16:0/18:1(11Z)) + 1-(9Z)-octadecenoyl,2-hexadecanoyl-sn-glycerol 3-phosphate => 1-octadec-9-enoyl-sn-glycerol 3-phosphate + Triacylglycerol (16:0/18:1(11Z)/16:0)  (cytosol)
   Genes: Cre02.g106400.t1.1

133. 1-octadec-9-enoyl-sn-glycerol 3-phosphateO-acyltransferase ((11Z)-C18:1) (CoA substrate)
   1-octadec-9-enoyl-sn-glycerol 3-phosphate + (11Z)-octadecenoyl-coa => CoA + 1-(9Z)-octadecenoyl,2-(11Z)-octadecenoyl-sn-glycerol 3-phosphate  (cytosol)
   Genes: Cre09.g398289.t1.1

134. phospholipid: diacylglycerol acyltransferase (18:1(11Z))
   1,2-Diacyl-sn-glycerol (1-hexadecanoyl,2-(11Z)-octadecenoyl, 16:0/18:1(11Z)) + 1-(9Z)-octadecenoyl,2-(11Z)-octadecenoyl-sn-glycerol 3-phosphate => 1-octadec-9-enoyl-sn-glycerol 3-phosphate + Triacylglycerol (16:0/18:1(11Z)/18:1(11Z))  (cytosol)
   Genes: Cre02.g106400.t1.1

135. 1-octadec-9-enoyl-sn-glycerol 3-phosphateO-acyltransferase ((9Z)-C18:1) (CoA substrate)
   1-octadec-9-enoyl-sn-glycerol 3-phosphate + (9Z)-octadecenoyl-coa => CoA + 1,2-di-(9Z)-octadecenoyl-sn-glycerol 3-phosphate  (cytosol)
   Genes: Cre09.g398289.t1.1

136. phosphatidate phosphatase (18:1(9Z)/18:1(9Z))
   H2O + 1,2-di-(9Z)-octadecenoyl-sn-glycerol 3-phosphate => 1,2-Diacyl-sn-glycerol (1,2-di-(9Z)-octadecenoyl, 18:1(9Z)/18:1(9Z)) + Phosphate  (cytosol)

137. acyl-CoA: diacylglycerol acyltransferase (16:0)
   1,2-Diacyl-sn-glycerol (1,2-di-(9Z)-octadecenoyl, 18:1(9Z)/18:1(9Z)) + Palmitoyl-CoA (n-C16:0CoA) => CoA + Triacylglycerol (18:1(9Z)/18:1(9Z)/16:0)  (cytosol)
   Genes: Cre01.g045903.t1.1 or Cre12.g557750.t1.1 or Cre03.g205050.t1.2 or Cre09.g386912.t1.1 or Cre06.g299050.t1.2 or Cre02.g079050.t1.1

138. triacylglycerol acylhydrolase (18:1(9Z)/18:1(9Z)/16:0)
   H2O + Triacylglycerol (18:1(9Z)/18:1(9Z)/16:0) => 1,2-Diacyl-sn-glycerol (1,2-di-(9Z)-octadecenoyl, 18:1(9Z)/18:1(9Z)) + H+ + Hexadecanoate (n-C16:0)  (cytosol)
   Genes: Cre01.g002400.t1.1 or Cre03.g144524.t1.1 or Cre14.g611552.t1.1 or Cre14.g615550.t1.1 or Cre09.g391986.t1.1 or Cre03.g193500.t1.2 or Cre05.g234801.t1.1 or Cre06.g275150.t1.2 or Cre07.g325150.t1.1 or Cre12.g541352.t1.1 or Cre12.g541352.t2.1 or Cre12.g498750.t1.1 or Cre17.g698600.t1.1 or Cre17.g699100.t1.1 or Cre07.g322900.t1.1

139. acyl-CoA: diacylglycerol acyltransferase (18:0)
   1,2-Diacyl-sn-glycerol (1,2-di-(9Z)-octadecenoyl, 18:1(9Z)/18:1(9Z)) + octadecanoyl-coa => CoA + Triacylglycerol (18:1(9Z)/18:1(9Z)/18:0)  (cytosol)
   Genes: Cre01.g045903.t1.1 or Cre12.g557750.t1.1 or Cre03.g205050.t1.2 or Cre09.g386912.t1.1 or Cre06.g299050.t1.2 or Cre02.g079050.t1.1

140. triacylglycerol acylhydrolase (18:1(9Z)/18:1(9Z)/18:0)
   H2O + Triacylglycerol (18:1(9Z)/18:1(9Z)/18:0) => 1,2-Diacyl-sn-glycerol (1,2-di-(9Z)-octadecenoyl, 18:1(9Z)/18:1(9Z)) + H+ + octadecanoate (n-C18:0)  (cytosol)
   Genes: Cre01.g002400.t1.1 or Cre03.g144524.t1.1 or Cre14.g611552.t1.1 or Cre14.g615550.t1.1 or Cre09.g391986.t1.1 or Cre03.g193500.t1.2 or Cre05.g234801.t1.1 or Cre06.g275150.t1.2 or Cre07.g325150.t1.1 or Cre12.g541352.t1.1 or Cre12.g541352.t2.1 or Cre12.g498750.t1.1 or Cre17.g698600.t1.1 or Cre17.g699100.t1.1 or Cre07.g322900.t1.1

141. acyl-CoA: diacylglycerol acyltransferase (18:1(11Z))
   1,2-Diacyl-sn-glycerol (1,2-di-(9Z)-octadecenoyl, 18:1(9Z)/18:1(9Z)) + (11Z)-octadecenoyl-coa => CoA + Triacylglycerol (18:1(9Z)/18:1(9Z)/18:1(11Z))  (cytosol)
   Genes: Cre01.g045903.t1.1 or Cre12.g557750.t1.1 or Cre03.g205050.t1.2 or Cre09.g386912.t1.1 or Cre06.g299050.t1.2 or Cre02.g079050.t1.1

142. triacylglycerol acylhydrolase (18:1(9Z)/18:1(9Z)/18:1(11Z))
   H2O + Triacylglycerol (18:1(9Z)/18:1(9Z)/18:1(11Z)) => 1,2-Diacyl-sn-glycerol (1,2-di-(9Z)-octadecenoyl, 18:1(9Z)/18:1(9Z)) + H+ + octadecenoate (18:1(11Z))  (cytosol)
   Genes: Cre01.g002400.t1.1 or Cre03.g144524.t1.1 or Cre14.g611552.t1.1 or Cre14.g615550.t1.1 or Cre09.g391986.t1.1 or Cre03.g193500.t1.2 or Cre05.g234801.t1.1 or Cre06.g275150.t1.2 or Cre07.g325150.t1.1 or Cre12.g541352.t1.1 or Cre12.g541352.t2.1 or Cre12.g498750.t1.1 or Cre17.g698600.t1.1 or Cre17.g699100.t1.1 or Cre07.g322900.t1.1

143. acyl-CoA: diacylglycerol acyltransferase (18:1(9Z))
   1,2-Diacyl-sn-glycerol (1,2-di-(9Z)-octadecenoyl, 18:1(9Z)/18:1(9Z)) + (9Z)-octadecenoyl-coa => CoA + Triacylglycerol (18:1(9Z)/18:1(9Z)/18:1(9Z))  (cytosol)
   Genes: Cre01.g045903.t1.1 or Cre12.g557750.t1.1 or Cre03.g205050.t1.2 or Cre09.g386912.t1.1 or Cre06.g299050.t1.2 or Cre02.g079050.t1.1

144. triacylglycerol acylhydrolase (18:1(9Z)/18:1(9Z)/18:1(9Z))
   H2O + Triacylglycerol (18:1(9Z)/18:1(9Z)/18:1(9Z)) => 1,2-Diacyl-sn-glycerol (1,2-di-(9Z)-octadecenoyl, 18:1(9Z)/18:1(9Z)) + H+ + octadecenoate (18:1(9Z))  (cytosol)
   Genes: Cre01.g002400.t1.1 or Cre03.g144524.t1.1 or Cre14.g611552.t1.1 or Cre14.g615550.t1.1 or Cre09.g391986.t1.1 or Cre03.g193500.t1.2 or Cre05.g234801.t1.1 or Cre06.g275150.t1.2 or Cre07.g325150.t1.1 or Cre12.g541352.t1.1 or Cre12.g541352.t2.1 or Cre12.g498750.t1.1 or Cre17.g698600.t1.1 or Cre17.g699100.t1.1 or Cre07.g322900.t1.1

145. acyl-CoA: diacylglycerol acyltransferase (18:3(5Z,9Z,12Z))
   1,2-Diacyl-sn-glycerol (1,2-di-(9Z)-octadecenoyl, 18:1(9Z)/18:1(9Z)) + pinolenyl-coa => CoA + Triacylglycerol (18:1(9Z)/18:1(9Z)/18:3(5Z,9Z,12Z))  (cytosol)
   Genes: Cre01.g045903.t1.1 or Cre12.g557750.t1.1 or Cre03.g205050.t1.2 or Cre09.g386912.t1.1 or Cre06.g299050.t1.2 or Cre02.g079050.t1.1

146. triacylglycerol acylhydrolase (18:1(9Z)/18:1(9Z)/18:3(5Z,9Z,12Z))
   H2O + Triacylglycerol (18:1(9Z)/18:1(9Z)/18:3(5Z,9Z,12Z)) => 1,2-Diacyl-sn-glycerol (1,2-di-(9Z)-octadecenoyl, 18:1(9Z)/18:1(9Z)) + H+ + pinolenic acid (18:3(5Z,9Z,12Z))  (cytosol)
   Genes: Cre01.g002400.t1.1 or Cre03.g144524.t1.1 or Cre14.g611552.t1.1 or Cre14.g615550.t1.1 or Cre09.g391986.t1.1 or Cre03.g193500.t1.2 or Cre05.g234801.t1.1 or Cre06.g275150.t1.2 or Cre07.g325150.t1.1 or Cre12.g541352.t1.1 or Cre12.g541352.t2.1 or Cre12.g498750.t1.1 or Cre17.g698600.t1.1 or Cre17.g699100.t1.1 or Cre07.g322900.t1.1

147. acyl-CoA: diacylglycerol acyltransferase (18:4(5Z,9Z,12Z,15Z))
   1,2-Diacyl-sn-glycerol (1,2-di-(9Z)-octadecenoyl, 18:1(9Z)/18:1(9Z)) + coniferonyl-coa => CoA + Triacylglycerol (18:1(9Z)/18:1(9Z)/18:4(5Z,9Z,12Z,15Z))  (cytosol)
   Genes: Cre01.g045903.t1.1 or Cre12.g557750.t1.1 or Cre03.g205050.t1.2 or Cre09.g386912.t1.1 or Cre06.g299050.t1.2 or Cre02.g079050.t1.1

148. triacylglycerol acylhydrolase (18:1(9Z)/18:1(9Z)/18:4(5Z,9Z,12Z,15Z))
   H2O + Triacylglycerol (18:1(9Z)/18:1(9Z)/18:4(5Z,9Z,12Z,15Z)) => 1,2-Diacyl-sn-glycerol (1,2-di-(9Z)-octadecenoyl, 18:1(9Z)/18:1(9Z)) + coniferonic acid (18:4(5Z,9Z,12Z,15Z))  (cytosol)
   Genes: Cre01.g002400.t1.1 or Cre03.g144524.t1.1 or Cre14.g611552.t1.1 or Cre14.g615550.t1.1 or Cre09.g391986.t1.1 or Cre03.g193500.t1.2 or Cre05.g234801.t1.1 or Cre06.g275150.t1.2 or Cre07.g325150.t1.1 or Cre12.g541352.t1.1 or Cre12.g541352.t2.1 or Cre12.g498750.t1.1 or Cre17.g698600.t1.1 or Cre17.g699100.t1.1 or Cre07.g322900.t1.1

149. betaine lipid synthase (3-amino-3-carboxypropyltransferase) (18:1(9Z)/18:1(9Z))
   1,2-Diacyl-sn-glycerol (1,2-di-(9Z)-octadecenoyl, 18:1(9Z)/18:1(9Z)) + S-Adenosyl-L-methionine => 5-Methylthioadenosine + diacylglycerolhomoserine (18:1(9Z)/18:1(9Z)) + H+  (cytosol)
   Genes: Cre07.g324200.t1.2

150. betaine lipid synthase (trimethylase) (18:1(9Z)/18:1(9Z))
   3 S-Adenosyl-L-methionine + diacylglycerolhomoserine (18:1(9Z)/18:1(9Z)) => 3 S-Adenosyl-L-homocysteine + diacylglyceryl-N,N,N-trimethylhomoserine (18:1(9Z)/18:1(9Z)) + 3 H+  (cytosol)
   Genes: Cre07.g324200.t1.2

151. oleate desaturase (18:1(9Z)/18:2(9Z,12Z)) (DGTS)
   diacylglyceryl-N,N,N-trimethylhomoserine (18:1(9Z)/18:1(9Z)) + 2 NADH + O2 => diacylglyceryl-N,N,N-trimethylhomoserine (18:1(9Z)/18:2(9Z,12Z)) + 2 H2O + 2 NAD+  (cytosol)
   Genes: Cre13.g590500.t1.1 or Cre17.g711150.t1.2 or Cre06.g288650.t1.2

152. delta5 desaturase (18:1(9Z)/18:3(5Z,9Z,12Z)) (DGTS)
   diacylglyceryl-N,N,N-trimethylhomoserine (18:1(9Z)/18:2(9Z,12Z)) + 2 NADH + O2 => diacylglyceryl-N,N,N-trimethylhomoserine (18:1(9Z)/18:3(5Z,9Z,12Z)) + 2 H2O + 2 NAD+  (cytosol)
   Genes: Cre10.g453600.t1.2 or Cre10.g453600.t2.1 or Cre13.g590500.t1.1 or Cre17.g711150.t1.2 or Cre06.g288650.t1.2

153. linoleate desaturase (18:1(9Z)/18:4(5Z,9Z,12Z,15Z)) (DGTS)
   diacylglyceryl-N,N,N-trimethylhomoserine (18:1(9Z)/18:3(5Z,9Z,12Z)) + 2 NADH + O2 => diacylglyceryl-N,N,N-trimethylhomoserine (18:1(9Z)/18:4(5Z,9Z,12Z,15Z)) + 2 H2O + 2 NAD+  (cytosol)
   Genes: Cre01.g037600.t1.1 or Cre01.g037650.t1.2 or Cre01.g037700.t1.2 or Cre13.g590500.t1.1 or Cre17.g711150.t1.2 or Cre06.g288650.t1.2

154. linoleate desaturase (18:2(9Z,12Z)/18:4(5Z,9Z,12Z,15Z))
   diacylglyceryl-N,N,N-trimethylhomoserine (18:1(9Z)/18:4(5Z,9Z,12Z,15Z)) + 2 NADH + O2 => diacylglyceryl-N,N,N-trimethylhomoserine (18:2(9Z,12Z)/18:4(5Z,9Z,12Z,15Z)) + 2 H2O + 2 NAD+  (cytosol)
   Genes: Cre01.g037600.t1.1 or Cre01.g037650.t1.2 or Cre01.g037700.t1.2 or Cre13.g590500.t1.1 or Cre17.g711150.t1.2 or Cre06.g288650.t1.2

155. linoleate desaturase (18:3(9Z,12Z,15Z)/18:4(5Z,9Z,12Z,15Z))
   diacylglyceryl-N,N,N-trimethylhomoserine (18:2(9Z,12Z)/18:4(5Z,9Z,12Z,15Z)) + 2 NADH + O2 => diacylglyceryl-N,N,N-trimethylhomoserine (18:3(9Z,12Z,15Z)/18:4(5Z,9Z,12Z,15Z)) + 2 H2O + 2 NAD+  (cytosol)
   Genes: Cre01.g037600.t1.1 or Cre01.g037650.t1.2 or Cre01.g037700.t1.2 or Cre13.g590500.t1.1 or Cre17.g711150.t1.2 or Cre06.g288650.t1.2

156. oleate desaturase (18:2(9Z,12Z)/18:3(5Z,9Z,12Z)) (DGTS)
   diacylglyceryl-N,N,N-trimethylhomoserine (18:1(9Z)/18:3(5Z,9Z,12Z)) + 2 NADH + O2 => diacylglyceryl-N,N,N-trimethylhomoserine (18:2(9Z,12Z)/18:3(5Z,9Z,12Z)) + 2 H2O + 2 NAD+  (cytosol)
   Genes: Cre13.g590500.t1.1 or Cre17.g711150.t1.2 or Cre06.g288650.t1.2

157. oleate desaturase (18:2(9Z,12Z)/18:4(5Z,9Z,12Z,15Z))
   diacylglyceryl-N,N,N-trimethylhomoserine (18:2(9Z,12Z)/18:3(5Z,9Z,12Z)) + 2 NADH + O2 => diacylglyceryl-N,N,N-trimethylhomoserine (18:2(9Z,12Z)/18:4(5Z,9Z,12Z,15Z)) + 2 H2O + 2 NAD+  (cytosol)
   Genes: Cre13.g590500.t1.1 or Cre17.g711150.t1.2 or Cre06.g288650.t1.2

158. linoleate desaturase (18:3(9Z,12Z,15Z)/18:3(5Z,9Z,12Z))
   diacylglyceryl-N,N,N-trimethylhomoserine (18:2(9Z,12Z)/18:3(5Z,9Z,12Z)) + 2 NADH + O2 => diacylglyceryl-N,N,N-trimethylhomoserine (18:3(9Z,12Z,15Z)/18:3(5Z,9Z,12Z)) + 2 H2O + 2 NAD+  (cytosol)
   Genes: Cre01.g037600.t1.1 or Cre01.g037650.t1.2 or Cre01.g037700.t1.2 or Cre13.g590500.t1.1 or Cre17.g711150.t1.2 or Cre06.g288650.t1.2

159. linoleate desaturase (18:3(9Z,12Z,15Z)/18:4(5Z,9Z,12Z,15Z))
   diacylglyceryl-N,N,N-trimethylhomoserine (18:3(9Z,12Z,15Z)/18:3(5Z,9Z,12Z)) + 2 NADH + O2 => diacylglyceryl-N,N,N-trimethylhomoserine (18:3(9Z,12Z,15Z)/18:4(5Z,9Z,12Z,15Z)) + 2 H2O + 2 NAD+  (cytosol)
   Genes: Cre01.g037600.t1.1 or Cre01.g037650.t1.2 or Cre01.g037700.t1.2 or Cre13.g590500.t1.1 or Cre17.g711150.t1.2 or Cre06.g288650.t1.2

160. oleate desaturase (18:2(9Z,12Z)/18:2(9Z,12Z))
   diacylglyceryl-N,N,N-trimethylhomoserine (18:1(9Z)/18:2(9Z,12Z)) + 2 NADH + O2 => diacylglyceryl-N,N,N-trimethylhomoserine (18:2(9Z,12Z)/18:2(9Z,12Z)) + 2 H2O + 2 NAD+  (cytosol)
   Genes: Cre13.g590500.t1.1 or Cre17.g711150.t1.2 or Cre06.g288650.t1.2

161. delta5 desaturase (18:2(9Z,12Z)/18:3(5Z,9Z,12Z))
   diacylglyceryl-N,N,N-trimethylhomoserine (18:2(9Z,12Z)/18:2(9Z,12Z)) + 2 NADH + O2 => diacylglyceryl-N,N,N-trimethylhomoserine (18:2(9Z,12Z)/18:3(5Z,9Z,12Z)) + 2 H2O + 2 NAD+  (cytosol)
   Genes: Cre10.g453600.t1.2 or Cre10.g453600.t2.1 or Cre13.g590500.t1.1 or Cre17.g711150.t1.2 or Cre06.g288650.t1.2

162. oleate desaturase (18:2(9Z,12Z)/18:1(9Z))
   diacylglyceryl-N,N,N-trimethylhomoserine (18:1(9Z)/18:1(9Z)) + 2 NADH + O2 => diacylglyceryl-N,N,N-trimethylhomoserine (18:2(9Z,12Z)/18:1(9Z)) + 2 H2O + 2 NAD+  (cytosol)
   Genes: Cre13.g590500.t1.1 or Cre17.g711150.t1.2 or Cre06.g288650.t1.2

163. oleate desaturase (18:2(9Z,12Z)/18:2(9Z,12Z))
   diacylglyceryl-N,N,N-trimethylhomoserine (18:2(9Z,12Z)/18:1(9Z)) + 2 NADH + O2 => diacylglyceryl-N,N,N-trimethylhomoserine (18:2(9Z,12Z)/18:2(9Z,12Z)) + 2 H2O + 2 NAD+  (cytosol)
   Genes: Cre13.g590500.t1.1 or Cre17.g711150.t1.2 or Cre06.g288650.t1.2

164. linoleate desaturase (18:3(9Z,12Z,15Z)/18:1(9Z))
   diacylglyceryl-N,N,N-trimethylhomoserine (18:2(9Z,12Z)/18:1(9Z)) + 2 NADH + O2 => diacylglyceryl-N,N,N-trimethylhomoserine (18:3(9Z,12Z,15Z)/18:1(9Z)) + 2 H2O + 2 NAD+  (cytosol)
   Genes: Cre01.g037600.t1.1 or Cre01.g037650.t1.2 or Cre01.g037700.t1.2 or Cre13.g590500.t1.1 or Cre17.g711150.t1.2 or Cre06.g288650.t1.2

165. 1,2-diacyl-sn-glycerol acylhydrolase (18:1(9Z)/18:1(9Z))
   1,2-Diacyl-sn-glycerol (1,2-di-(9Z)-octadecenoyl, 18:1(9Z)/18:1(9Z)) + H2O => H+ + 1-monoacylglycerol (18:1(9Z)) + octadecenoate (18:1(9Z))  (cytosol)
   Genes: Cre01.g002400.t1.1 or Cre03.g144524.t1.1 or Cre14.g611552.t1.1 or Cre14.g615550.t1.1 or Cre09.g391986.t1.1 or Cre03.g193500.t1.2 or Cre05.g234801.t1.1 or Cre06.g275150.t1.2 or Cre07.g325150.t1.1 or Cre12.g541352.t1.1 or Cre12.g541352.t2.1 or Cre12.g498750.t1.1 or Cre17.g698600.t1.1 or Cre17.g699100.t1.1 or Cre07.g322900.t1.1

166. diacylglycerol kinase (18:1(9Z)/18:1(9Z))
   1,2-Diacyl-sn-glycerol (1,2-di-(9Z)-octadecenoyl, 18:1(9Z)/18:1(9Z)) + ATP => ADP + H+ + 1,2-di-(9Z)-octadecenoyl-sn-glycerol 3-phosphate  (cytosol)
   Genes: Cre07.g312400.t1.1 or Cre07.g325550.t1.1

167. phospholipid: diacylglycerol acyltransferase (18:1(9Z))
   1,2-Diacyl-sn-glycerol (1-hexadecanoyl,2-(11Z)-octadecenoyl, 16:0/18:1(11Z)) + 1,2-di-(9Z)-octadecenoyl-sn-glycerol 3-phosphate => 1-octadec-9-enoyl-sn-glycerol 3-phosphate + Triacylglycerol (16:0/18:1(11Z)/18:1(9Z))  (cytosol)
   Genes: Cre02.g106400.t1.1

168. phospholipid: diacylglycerol acyltransferase (18:1(9Z))
   1,2-Diacyl-sn-glycerol (1-hexadecanoyl,2-(9Z)-octadecenoyl, 16:0/18:1(9Z)) + 1,2-di-(9Z)-octadecenoyl-sn-glycerol 3-phosphate => 1-octadec-9-enoyl-sn-glycerol 3-phosphate + Triacylglycerol (16:0/18:1(9Z)/18:1(9Z))  (cytosol)
   Genes: Cre02.g106400.t1.1

169. phospholipid: diacylglycerol acyltransferase (18:1(9Z))
   1,2-Diacyl-sn-glycerol (1-octadecanoyl,2-(9Z)-octadecenoyl, 18:0/18:1(9Z)) + 1,2-di-(9Z)-octadecenoyl-sn-glycerol 3-phosphate => 1-octadec-9-enoyl-sn-glycerol 3-phosphate + Triacylglycerol (18:0/18:1(9Z)/18:1(9Z))  (cytosol)
   Genes: Cre02.g106400.t1.1

170. phospholipid: diacylglycerol acyltransferase (18:1(9Z))
   1,2-Diacyl-sn-glycerol (1,2-di-(11Z)-octadecenoyl, 18:1(11Z)/18:1(11Z)) + 1,2-di-(9Z)-octadecenoyl-sn-glycerol 3-phosphate => 1-octadec-9-enoyl-sn-glycerol 3-phosphate + Triacylglycerol (18:1(11Z)/18:1(11Z)/18:1(9Z))  (cytosol)
   Genes: Cre02.g106400.t1.1

171. phospholipid: diacylglycerol acyltransferase (18:1(9Z))
   1,2-Diacyl-sn-glycerol (1-(11Z)-octadecenoyl,2-(9Z)-octadecenoyl, 18:1(11Z)/18:1(9Z)) + 1,2-di-(9Z)-octadecenoyl-sn-glycerol 3-phosphate => 1-octadec-9-enoyl-sn-glycerol 3-phosphate + Triacylglycerol (18:1(11Z)/18:1(9Z)/18:1(9Z))  (cytosol)
   Genes: Cre02.g106400.t1.1

172. phospholipid: diacylglycerol acyltransferase (18:1(9Z))
   1,2-Diacyl-sn-glycerol (1-(9Z)-octadecenoyl,2-(11Z)-octadecenoyl, 18:1(9Z)/18:1(11Z)) + 1,2-di-(9Z)-octadecenoyl-sn-glycerol 3-phosphate => 1-octadec-9-enoyl-sn-glycerol 3-phosphate + Triacylglycerol (18:1(9Z)/18:1(11Z)/18:1(9Z))  (cytosol)
   Genes: Cre02.g106400.t1.1

173. phospholipid: diacylglycerol acyltransferase (18:1(9Z))
   1,2-Diacyl-sn-glycerol (1,2-di-(9Z)-octadecenoyl, 18:1(9Z)/18:1(9Z)) + 1,2-di-(9Z)-octadecenoyl-sn-glycerol 3-phosphate => 1-octadec-9-enoyl-sn-glycerol 3-phosphate + Triacylglycerol (18:1(9Z)/18:1(9Z)/18:1(9Z))  (cytosol)
   Genes: Cre02.g106400.t1.1

174. phospholipid: diacylglycerol acyltransferase (16:0)
   1,2-Diacyl-sn-glycerol (1,2-di-(9Z)-octadecenoyl, 18:1(9Z)/18:1(9Z)) + 1-(11Z)-octadecenoyl,2-hexadecanoyl-sn-glycerol 3-phosphate => 1-octadec-11-enoyl-sn-glycerol 3-phosphate + Triacylglycerol (18:1(9Z)/18:1(9Z)/16:0)  (cytosol)
   Genes: Cre02.g106400.t1.1

175. phospholipid: diacylglycerol acyltransferase (16:0)
   1,2-Diacyl-sn-glycerol (1,2-di-(9Z)-octadecenoyl, 18:1(9Z)/18:1(9Z)) + 1-(9Z)-octadecenoyl,2-hexadecanoyl-sn-glycerol 3-phosphate => 1-octadec-9-enoyl-sn-glycerol 3-phosphate + Triacylglycerol (18:1(9Z)/18:1(9Z)/16:0)  (cytosol)
   Genes: Cre02.g106400.t1.1

176. phospholipid: diacylglycerol acyltransferase (18:1(11Z))
   1,2-Diacyl-sn-glycerol (1,2-di-(9Z)-octadecenoyl, 18:1(9Z)/18:1(9Z)) + 1-hexadecanoyl,2-(11Z)-octadecenoyl-sn-glycerol 3-phosphate => 1-hexadecanoyl-sn-glycerol 3-phosphate + Triacylglycerol (18:1(9Z)/18:1(9Z)/18:1(11Z))  (cytosol)
   Genes: Cre02.g106400.t1.1

177. 1-hexadecanoyl-sn-glycerol 3-phosphate O-acyltransferase ((9Z)-C18:1) (CoA substrate)
   1-hexadecanoyl-sn-glycerol 3-phosphate + (9Z)-octadecenoyl-coa => CoA + 1-hexadecanoyl,2-(9Z)-octadecenoyl-sn-glycerol 3-phosphate  (cytosol)
   Genes: Cre09.g398289.t1.1

178. phosphatidate phosphatase (16:0/18:1(9Z))
   H2O + 1-hexadecanoyl,2-(9Z)-octadecenoyl-sn-glycerol 3-phosphate => 1,2-Diacyl-sn-glycerol (1-hexadecanoyl,2-(9Z)-octadecenoyl, 16:0/18:1(9Z)) + Phosphate  (cytosol)

179. diacylglycerol kinase (16:0/18:1(9Z))
   1,2-Diacyl-sn-glycerol (1-hexadecanoyl,2-(9Z)-octadecenoyl, 16:0/18:1(9Z)) + ATP => ADP + H+ + 1-hexadecanoyl,2-(9Z)-octadecenoyl-sn-glycerol 3-phosphate  (cytosol)
   Genes: Cre07.g312400.t1.1 or Cre07.g325550.t1.1

180. phospholipid: diacylglycerol acyltransferase (18:1(9Z))
   1,2-Diacyl-sn-glycerol (1-hexadecanoyl,2-(11Z)-octadecenoyl, 16:0/18:1(11Z)) + 1-hexadecanoyl,2-(9Z)-octadecenoyl-sn-glycerol 3-phosphate => 1-hexadecanoyl-sn-glycerol 3-phosphate + Triacylglycerol (16:0/18:1(11Z)/18:1(9Z))  (cytosol)
   Genes: Cre02.g106400.t1.1

181. phospholipid: diacylglycerol acyltransferase (18:1(9Z))
   1,2-Diacyl-sn-glycerol (1-hexadecanoyl,2-(9Z)-octadecenoyl, 16:0/18:1(9Z)) + 1-hexadecanoyl,2-(9Z)-octadecenoyl-sn-glycerol 3-phosphate => 1-hexadecanoyl-sn-glycerol 3-phosphate + Triacylglycerol (16:0/18:1(9Z)/18:1(9Z))  (cytosol)
   Genes: Cre02.g106400.t1.1

182. phospholipid: diacylglycerol acyltransferase (18:1(9Z))
   1,2-Diacyl-sn-glycerol (1-octadecanoyl,2-(9Z)-octadecenoyl, 18:0/18:1(9Z)) + 1-hexadecanoyl,2-(9Z)-octadecenoyl-sn-glycerol 3-phosphate => 1-hexadecanoyl-sn-glycerol 3-phosphate + Triacylglycerol (18:0/18:1(9Z)/18:1(9Z))  (cytosol)
   Genes: Cre02.g106400.t1.1

183. phospholipid: diacylglycerol acyltransferase (18:1(9Z))
   1,2-Diacyl-sn-glycerol (1,2-di-(11Z)-octadecenoyl, 18:1(11Z)/18:1(11Z)) + 1-hexadecanoyl,2-(9Z)-octadecenoyl-sn-glycerol 3-phosphate => 1-hexadecanoyl-sn-glycerol 3-phosphate + Triacylglycerol (18:1(11Z)/18:1(11Z)/18:1(9Z))  (cytosol)
   Genes: Cre02.g106400.t1.1

184. phospholipid: diacylglycerol acyltransferase (18:1(9Z))
   1,2-Diacyl-sn-glycerol (1-(11Z)-octadecenoyl,2-(9Z)-octadecenoyl, 18:1(11Z)/18:1(9Z)) + 1-hexadecanoyl,2-(9Z)-octadecenoyl-sn-glycerol 3-phosphate => 1-hexadecanoyl-sn-glycerol 3-phosphate + Triacylglycerol (18:1(11Z)/18:1(9Z)/18:1(9Z))  (cytosol)
   Genes: Cre02.g106400.t1.1

185. phospholipid: diacylglycerol acyltransferase (18:1(9Z))
   1,2-Diacyl-sn-glycerol (1-(9Z)-octadecenoyl,2-(11Z)-octadecenoyl, 18:1(9Z)/18:1(11Z)) + 1-hexadecanoyl,2-(9Z)-octadecenoyl-sn-glycerol 3-phosphate => 1-hexadecanoyl-sn-glycerol 3-phosphate + Triacylglycerol (18:1(9Z)/18:1(11Z)/18:1(9Z))  (cytosol)
   Genes: Cre02.g106400.t1.1

186. phospholipid: diacylglycerol acyltransferase (18:1(9Z))
   1,2-Diacyl-sn-glycerol (1,2-di-(9Z)-octadecenoyl, 18:1(9Z)/18:1(9Z)) + 1-hexadecanoyl,2-(9Z)-octadecenoyl-sn-glycerol 3-phosphate => 1-hexadecanoyl-sn-glycerol 3-phosphate + Triacylglycerol (18:1(9Z)/18:1(9Z)/18:1(9Z))  (cytosol)
   Genes: Cre02.g106400.t1.1

Subsystem: Glycerolipid metabolism